DNA replication - Aliarcobacter butzleri 7h1h
KEGG pathway abl03030
Organism: Aliarcobacter butzleri 7h1h (Prokaryotes > Bacteria > Campylobacterota > Aliarcobacter)
The steps and any description are KEGG's general ones. This genome's genes are matched to them by orthology.
Class: Genetic Information Processing > Replication and repair

[Genes]
* dnaQ1 (A7H1H_0505): DNA polymerase III, epsilon subunit [K02342; EC 2.7.7.7]
* dnaQ2 (A7H1H_0511): DNA polymerase III, epsilon subunit [K02342; EC 2.7.7.7]
* dnaQ3 (A7H1H_0842): DNA polymerase III, epsilon subunit [K02342; EC 2.7.7.7]
* dnaE (A7H1H_2222): DNA polymerase III, alpha subunit [K02337; EC 2.7.7.7]
* dnaX (A7H1H_0287): DNA polymerase III, gamma and tau subunits [K02343; EC 2.7.7.7]
* holB (A7H1H_1205): DNA polymerase III, delta prime subunit [K02341; EC 2.7.7.7]
* holA (A7H1H_0242): DNA polymerase III, delta subunit [K02340; EC 2.7.7.7]
* dnaN (A7H1H_0002): DNA polymerase III, beta subunit [K02338; EC 2.7.7.7]
* dnaB (A7H1H_0652): replicative DNA helicase [K02314; EC 5.6.2.3]
* dnaG (A7H1H_1614): DNA primase [K02316; EC 2.7.7.101]
* ssb (A7H1H_0244): single-strand DNA binding protein [K03111]
* A7H1H_1482: ribonuclease H-like protein [K03469; EC 3.1.26.4]
* rnhA (A7H1H_1504): ribonuclease HI [K03469; EC 3.1.26.4]
* rnhB (A7H1H_1630): ribonuclease HII [K03470; EC 3.1.26.4]
* ligA (A7H1H_1066): DNA ligase, NAD-dependent [K01972; EC 6.5.1.2]
